One subsystem of Path2Models BMID000000142528, a genome-scale metabolic model of Streptococcus suis (strain JS14): 41 reactions and 32 genes.
The model assigns no subsystems; reactions are grouped by the KEGG pathway of their KEGG reaction, so a group may be only a fragment of its pathway. Arrows are two-way because the pipeline did not curate directions.

reaction | equation | compartment | EC | gene rule | PMID
D-fructose-1,6-bisphosphate D-glyceraldehyde-3-phosphate-lyase (glycerone-phosphate-forming) | D-fructofuranose 1,6-bisphosphate(4-) ⇌ D-glyceraldehyde 3-phosphate + glycerone phosphate | intracellular | 4.1.2.13 | SSUJS14_0320 | -
D-glyceraldehyde-3-phosphate:NAD+ oxidoreductase (phosphorylating) | H(+) + NADH(2-) + 3-phosphonato-D-glyceroyl phosphate(4-) ⇌ D-glyceraldehyde 3-phosphate + NAD(+) + phosphate | intracellular | 1.2.1.12, 1.2.1.13, 1.2.1.59 | SSUJS14_0153 | -
D-glyceraldehyde-3-phosphate aldose-ketose-isomerase | glycerone phosphate ⇌ D-glyceraldehyde 3-phosphate | intracellular | 5.3.1.1 | SSUJS14_0495 | -
D-glyceraldehyde-3-phosphate:NADP+ oxidoreductase (phosphorylating) | H(+) + 3-phosphonato-D-glyceroyl phosphate(4-) + NADPH ⇌ NADP(+) + D-glyceraldehyde 3-phosphate + phosphate | intracellular | 1.2.1.13, 1.2.1.59 | SSUJS14_0153 | -
Ethanol:NADP+ oxidoreductase | H(+) + NADPH + acetaldehyde ⇌ ethanol + NADP(+) | intracellular | 1.1.1.1, 1.1.1.184, 1.1.1.191, 1.1.1.2, 1.1.1.21, 1.1.1.215, 1.1.1.263, 1.1.1.265, 1.1.1.283, 1.1.1.71, 1.1.1.72, 1.1.1.79, 1.1.1.91 | SSUJS14_0266 or SSUJS14_0267 | -
ethanol:NAD+ oxidoreductase | H(+) + NADH(2-) + acetaldehyde ⇌ ethanol + NAD(+) | intracellular | 1.1.1.1, 1.1.1.6, 1.1.1.71, 1.1.1.78 | SSUJS14_0266 or SSUJS14_0267 | -
ethanol:cytochrome c oxidoreductase | 2 H(+) + 2 ferrocytochrome c + acetaldehyde ⇌ 2 ferricytochrome c + ethanol | intracellular | 1.1.2.8 | SSUJS14_0266 or SSUJS14_0267 | -
ethanol:cytochrome c oxidoreductase | 2 H(+) + 2 a reduced cytochrome cL + acetaldehyde ⇌ ethanol + 2 Cytochrome cL | intracellular | 1.1.2.7 | SSUJS14_0266 or SSUJS14_0267 | -
(S)-Lactate:NAD+ oxidoreductase | H(+) + NADH(2-) + pyruvate ⇌ (S)-lactate + NAD(+) | intracellular | 1.1.1.27 | SSUJS14_1052 | -
enzyme N6-(dihydrolipoyl)lysine:NAD+ oxidoreductase | H(+) + NADH(2-) + Enzyme N6-(lipoyl)lysine ⇌ dihydrolipoylprotein + NAD(+) | intracellular | 1.8.1.4 | SSUJS14_1796 or SSUJS14_1797 or SSUJS14_1798 or SSUJS14_1799 | -
acetyl-CoA:enzyme N6-(dihydrolipoyl)lysine S-acetyltransferase | dihydrolipoylprotein + acetyl-CoA(4-) ⇌ CoA + [Dihydrolipoyllysine-residue acetyltransferase] S-acetyldihydrolipoyllysine | intracellular | 2.3.1.12 | SSUJS14_1797 or SSUJS14_1796 or SSUJS14_1798 or SSUJS14_1799 | -
R03270 | H(+) + [Dihydrolipoyllysine-residue acetyltransferase] S-acetyldihydrolipoyllysine + Thiamine diphosphate ⇌ 2-Hydroxyethyl-ThPP + Enzyme N6-(lipoyl)lysine | intracellular | 1.2.4.1 | SSUJS14_1798 or SSUJS14_1799 or SSUJS14_1796 or SSUJS14_1797 | -
pyruvate:thiamin diphosphate acetaldehydetransferase (decarboxylating) | H(+) + H(+) + pyruvate + Thiamine diphosphate ⇌ CO(2) + 2-Hydroxyethyl-ThPP | intracellular | 1.2.4.1, 2.2.1.6, 4.1.1.1 | SSUJS14_1798 or SSUJS14_1799 or SSUJS14_1844 or SSUJS14_1845 or SSUJS14_1796 or SSUJS14_1797 | -
pyruvate:ferredoxin 2-oxidoreductase (CoA-acetylating) | H(+) + CO(2) + reduced ferredoxin + acetyl-CoA(4-) ⇌ CoA + oxidized ferredoxin + pyruvate | intracellular | 1.2.7.-, 1.2.7.1 | SSUJS14_0195 or SSUJS14_0801 or SSUJS14_1796 or SSUJS14_1797 or SSUJS14_1798 or SSUJS14_1799 | -
ATP:pyruvate 2-O-phosphotransferase | pyruvate + ATP ⇌ H(+) + ADP + phosphoenolpyruvate | intracellular | 2.7.1.40 | SSUJS14_0507 or SSUJS14_0922 | -
2-phospho-D-glycerate hydro-lyase (phosphoenolpyruvate-forming) | H2O + phosphoenolpyruvate ⇌ 2-phospho-D-glycerate | intracellular | 4.2.1.11 | SSUJS14_1470 | -
2-Phospho-D-glycerate 2,3-phosphomutase | 3-phospho-D-glycerate ⇌ 2-phospho-D-glycerate | intracellular | 5.4.2.1, 5.4.2.4 | SSUJS14_0283 or SSUJS14_0483 or SSUJS14_1610 | -
ATP:oxaloacetate carboxy-lyase (transphosphorylating;phosphoenolpyruvate-forming) | CO(2) + ADP + phosphoenolpyruvate ⇌ ATP + oxaloacetate | intracellular | 4.1.1.49 | SSUJS14_0491 | -
GTP:oxaloacetate carboxy-lyase (adding GTP;phosphoenolpyruvate-forming) | H(+) + oxaloacetate + GTP ⇌ CO(2) + GDP(2-) + phosphoenolpyruvate | intracellular | 4.1.1.32 | SSUJS14_0491 | -
ITP:oxaloacetate carboxy-lyase (adding ITP; phosphoenolpyruvate-forming) | H(+) + CO(2) + phosphoenolpyruvate + IDP ⇌ ITP(3-) + oxaloacetate | intracellular | 4.1.1.32, 4.1.1.49 | SSUJS14_0491 | -
ATP:D-fructose-6-phosphate 1-phosphotransferase | H(+) + D-fructofuranose 1,6-bisphosphate(4-) + ADP ⇌ ATP + beta-D-fructofuranose 6-phosphate(2-) | intracellular | 2.7.1.11 | SSUJS14_0506 | -
alpha-D-Glucose 6-phosphate ketol-isomerase | beta-D-fructofuranose 6-phosphate(2-) ⇌ alpha-D-glucose 6-phosphate(2-) | intracellular | 5.3.1.9 | SSUJS14_2006 | -
Protein-N(pai)-phosphohistidine:sugar N(pai)-phosphotransferase | 2 H(+) + alpha-D-glucose 6-phosphate(2-) + Protein histidine ⇌ D-glucopyranose + Protein N(pi)-phospho-L-histidine | intracellular | 2.7.1.69 | SSUJS14_0366 or SSUJS14_1376 | -
Protein-N(pai)-phosphohistidine:sugar N(pai)-phosphotransferase | 2 H(+) + arbutin 6-phosphate + Protein histidine ⇌ hydroquinone O-beta-D-glucopyranoside + Protein N(pi)-phospho-L-histidine | intracellular | 2.7.1.69 | SSUJS14_0366 | -
Protein-N(pai)-phosphohistidine:sugar N(pai)-phosphotransferase | 2 H(+) + salicin-6-phosphate + Protein histidine ⇌ salicin + Protein N(pi)-phospho-L-histidine | intracellular | 2.7.1.69 | SSUJS14_0366 | -
alpha-D-Glucose 1-phosphate 1,6-phosphomutase | alpha-D-glucose 6-phosphate(2-) ⇌ alpha-D-glucose 1-phosphate(2-) | intracellular | 5.4.2.10, 5.4.2.2, 5.4.2.5, 5.4.2.6, 5.4.2.8 | SSUJS14_0775 | -
alpha-D-Glucose 6-phosphate ketol-isomerase | alpha-D-glucose 6-phosphate(2-) ⇌ beta-D-glucose 6-phosphate(2-) | intracellular | 5.1.3.15, 5.3.1.9 | SSUJS14_2006 | -
D-glucose-6-phosphate aldose-ketose-isomerase | beta-D-fructofuranose 6-phosphate(2-) ⇌ beta-D-glucose 6-phosphate(2-) | intracellular | 5.3.1.9 | SSUJS14_2006 | -
ATP:beta-D-glucose 6-phosphotransferase | H(+) + beta-D-glucose 6-phosphate(2-) + ADP ⇌ beta-D-glucose + ATP | intracellular | 2.7.1.1, 2.7.1.2 | SSUJS14_0914 | -
D-glucose 1-epimerase | beta-D-glucose ⇌ alpha-D-glucose | intracellular | 5.1.3.3 | SSUJS14_0421 | -
ATP:alpha-D-glucose 6-phosphotransferase | H(+) + alpha-D-glucose 6-phosphate(2-) + ADP ⇌ ATP + alpha-D-glucose | intracellular | 2.7.1.1, 2.7.1.2 | SSUJS14_0914 | -
alpha-D-Glucose 6-phosphate phosphohydrolase | H2O + alpha-D-glucose 6-phosphate(2-) ⇌ phosphate + alpha-D-glucose | intracellular | 3.1.3.9 | SSUJS14_0914 | -
Polyphosphate:D-glucose 6-phosphotransferase | an oligophosphate + alpha-D-glucose ⇌ an oligophosphate + alpha-D-glucose 6-phosphate(2-) | intracellular | 2.7.1.63 | SSUJS14_0914 | -
Polyphosphate:D-glucose 6-phosphotransferase | beta-D-glucose + an oligophosphate ⇌ an oligophosphate + beta-D-glucose 6-phosphate(2-) | intracellular | 2.7.1.63 | SSUJS14_0914 | -
Arbutin 6-phosphate glucohydrolase | H2O + arbutin 6-phosphate ⇌ hydroquinone + beta-D-glucose 6-phosphate(2-) | intracellular | 3.2.1.86 | SSUJS14_0181 or SSUJS14_1458 or SSUJS14_2035 | -
Salicin 6-phosphate glucohydrolase | H2O + salicin-6-phosphate ⇌ salicyl alcohol + beta-D-glucose 6-phosphate(2-) | intracellular | 3.2.1.86 | SSUJS14_0181 or SSUJS14_1458 or SSUJS14_2035 | -
ADP:D-glucose 6-phosphotransferase | H(+) + AMP + beta-D-glucose 6-phosphate(2-) ⇌ beta-D-glucose + ADP | intracellular | 2.7.1.147 | SSUJS14_0914 | -
ADP:D-glucose 6-phosphotransferase | H(+) + AMP + alpha-D-glucose 6-phosphate(2-) ⇌ ADP + alpha-D-glucose | intracellular | 2.7.1.147 | SSUJS14_0914 | -
D-Fructose-1,6-bisphosphate 1-phosphohydrolase | H2O + D-fructofuranose 1,6-bisphosphate(4-) ⇌ beta-D-fructofuranose 6-phosphate(2-) + phosphate | intracellular | 3.1.3.11 | SSUJS14_0506 | -
ADP:D-fructose-6-phosphate 1-phosphotransferase | H(+) + AMP + D-fructofuranose 1,6-bisphosphate(4-) ⇌ ADP + beta-D-fructofuranose 6-phosphate(2-) | intracellular | 2.7.1.146 | SSUJS14_0506 | -
ATP:3-phospho-D-glycerate 1-phosphotransferase | 3-phosphonato-D-glyceroyl phosphate(4-) + ADP ⇌ 3-phospho-D-glycerate + ATP | intracellular | 2.7.2.3 | SSUJS14_0154 | -

Genes: SSUJS14_0320, SSUJS14_0266, SSUJS14_0267, SSUJS14_1798, SSUJS14_1799, SSUJS14_1844, SSUJS14_1845, SSUJS14_1796, SSUJS14_1797, SSUJS14_1052, SSUJS14_0507, SSUJS14_0922, SSUJS14_1470, SSUJS14_0283, SSUJS14_0483, SSUJS14_1610, SSUJS14_0153, SSUJS14_0495, SSUJS14_0506, SSUJS14_0366, SSUJS14_1376, SSUJS14_2006, SSUJS14_0775, SSUJS14_0914, SSUJS14_0421, SSUJS14_0154, SSUJS14_0181, SSUJS14_1458, SSUJS14_2035, SSUJS14_0195, SSUJS14_0801, SSUJS14_0491

Subsystem: Glycolysis / Gluconeogenesis